Vitamin B6 metabolism in an organism or community that the file does not name
Subsystem of metebolic_model_Methylocystis_parvus (xinlia/BuildGEM), a genome-scale metabolic model of an organism or community that the file does not name. It holds 7 reactions and 8 genes.
The model file names no subsystems; reactions are grouped by the subsystem or pathway that their identifiers have in BiGG, VMH, KEGG or MetaCyc, so a group may be only a fragment of its pathway.

reaction | equation | compartment | EC | gene rule | PMID
pyridoxine 5'-phosphate synthase | 1-deoxy-D-xylulose5-phosphate + 3-Amino-2-oxopropyl phosphate → 2 H2O + Phosphate + H+ + Pyridoxine phosphate | cytosol | 2.6.99.2 | O5O_RS0119855 | -
Pyridoxine 5-phosphate:oxygen oxidoreductase (deaminating) | O2 + Pyridoxine phosphate → Pyridoxal phosphate + H2O2 | cytosol | 1.4.3.5 | O5O_RS0120030 and O5O_RS0101205 and O5O_RS0112895 | -
Pyridoxamine-5'-phosphate:oxygen oxidoreductase (deaminating) | H2O + O2 + Pyridoxamine phosphate → NH3 + Pyridoxal phosphate + H2O2 | cytosol | 1.4.3.5 | O5O_RS0120030 and O5O_RS0101205 and O5O_RS0112895 | -
NAD-dependent threonine 4-phosphate dehydrogenase | NAD + 4-(Phosphonooxy)-threonine ⇌ NADH + H+ + 2-Amino-3-oxo-4-phosphonooxybutyrate | cytosol | 1.1.1.262 | O5O_RS0104755 | -
Pyridoxine:NADP+ 4-oxidoreductase | NADP + Pyridoxol ⇌ NADPH + H+ + Pyridoxal | cytosol | 1.1.1.65 | O5O_RS0109190 | -
O-Phospho-4-hydroxy-L-threonine phospho-lyase (adding water) | H2O + 4-(Phosphonooxy)-threonine → Phosphate + 4-Hydroxy-L-threonine | cytosol | 4.2.3.1 | O5O_RS0113245 | -
O-Phospho-4-hydroxy-L-threonine:2-oxoglutarate aminotransferase | 2-Oxoglutarate + 4-(Phosphonooxy)-threonine ⇌ L-Glutamate + 2-Oxo-3-hydroxy-4-phosphobutanoate | cytosol | 2.6.1.52 | O5O_RS0104545 | -